Glycerolipid metabolism in an organism or community that the file does not name
Subsystem of GCF_964249565.1 (pascalaldo/bigg_models_data), a genome-scale metabolic model of an organism or community that the file does not name. It holds 3 reactions and 3 genes.
The model file names no subsystems; reactions are grouped by the subsystem or pathway that their identifiers have in BiGG, VMH, KEGG or MetaCyc, so a group may be only a fragment of its pathway.

1. Alcohol dehydrogenase  glycerol  NADP (ALCD19y), EC 1.1.1.2, 1.1.1.21, 1.1.1.372, 1.1.1.72
   D-Glyceraldehyde + H+ + NADPH ⇌ Glycerol + NADP+  (cytosol)
   Genes: CLOINNGCF_964249565_18035

2. Dihydroxyacetone kinase (DHAK), EC 2.7.1.29
   ATP + Dihydroxyacetone → ADP + Dihydroxyacetone phosphate + H+  (cytosol)
   Genes: CLOINNGCF_964249565_19965

3. D-Glyceraldehyde dehydrogenase (GLYALDDr), EC 1.2.1.3
   D-Glyceraldehyde + H2O + NAD+ → (R)-Glycerate + 2 H+ + NADH  (cytosol)
   Genes: CLOINNGCF_964249565_09230

Genes: CLOINNGCF_964249565_18035, CLOINNGCF_964249565_19965, CLOINNGCF_964249565_09230